Cardiolipin Biosynthesis CL(16:1(9Z)/20:4(5Z,8Z,11Z,14Z)/22:5(7Z,10Z,13Z,16Z,19Z)/22:5(7Z,10Z,13Z,16Z,19Z)) (SMP0093273, PW094294)

Organism: Rattus norvegicus
Category: Metabolic

Description
Cardiolipin (CL) is an important component of the inner mitochondrial membrane where it constitutes about 20% of the total lipid composition. It is essential for the optimal function of numerous enzymes that are involved in mitochondrial energy metabolism (Wikipedia). Cardiolipin biosynthesis occurs mainly in the mitochondria, but there also exists an alternative synthesis route for CDP-diacylglycerol that takes place in the endoplasmic reticulum. This second route may supplement this pathway. All membrane-localized enzymes are coloured dark green in the image. First, dihydroxyacetone phosphate (or glycerone phosphate) from glycolysis is used by the cytosolic enzyme glycerol-3-phosphate dehydrogenase [NAD(+)] to synthesize sn-glycerol 3-phosphate. Second, the mitochondrial outer membrane enzyme glycerol-3-phosphate acyltransferase esterifies an acyl-group to the sn-1 position of sn-glycerol 3-phosphate to form 1-acyl-sn-glycerol 3-phosphate (lysophosphatidic acid or LPA). Third, the enzyme 1-acyl-sn-glycerol-3-phosphate acyltransferase converts LPA into phosphatidic acid (PA or 1,2-diacyl-sn-glycerol 3-phosphate) by esterifying an acyl-group to the sn-2 position of the glycerol backbone. PA is then transferred to the inner mitochondrial membrane to continue cardiolipin synthesis. Fourth, magnesium-dependent phosphatidate cytidylyltransferase catalyzes the conversion of PA into CDP-diacylglycerol. Fifth, CDP-diacylglycerol--glycerol-3-phosphate 3-phosphatidyltransferase synthesizes phosphatidylglycerophosphate (PGP). Sixth, phosphatidylglycerophosphatase and protein-tyrosine phosphatase dephosphorylates PGP to form phosphatidylglycerol (PG). Last, cardiolipin synthase catalyzes the synthesis of cardiolipin by transferring a phosphatidyl group from a second CDP-diacylglycerol to PG. It requires a divalent metal cation cofactor.

Reactions
1. NADH + Dihydroxyacetone phosphate + Hydrogen Ion => NAD + Glycerol 3-phosphate; enzyme: Glycerol-3-phosphate dehydrogenase [NAD(+)], cytoplasmic (Gpd1l)
2. Palmitoleyl-CoA + Glycerol 3-phosphate => Coenzyme A + LPA(16:1(9Z)/0:0); enzyme: Glycerol-3-phosphate acyltransferase 2, mitochondrial (Gpat2)
3. LPA(16:1(9Z)/0:0) + Arachidonyl-CoA => Coenzyme A + PA(16:1(9Z)/20:4(5Z,8Z,11Z,14Z)); enzyme: 1-acylglycerol-3-phosphate O-acyltransferase 1
4. Transport: PA(16:1(9Z)/20:4(5Z,8Z,11Z,14Z)) [Mitochondrial Outer Membrane] => PA(16:1(9Z)/20:4(5Z,8Z,11Z,14Z)) [Mitochondrial Inner Membrane]
5. Cytidine triphosphate + PA(16:1(9Z)/20:4(5Z,8Z,11Z,14Z)) => Pyrophosphate + CDP-DG(16:1(9Z)/20:4(5Z,8Z,11Z,14Z)); enzyme: Phosphatidate cytidylyltransferase (Cds2); EC 2.7.7.41
6. CDP-DG(16:1(9Z)/20:4(5Z,8Z,11Z,14Z)) + Glycerol 3-phosphate => Cytidine monophosphate + PGP(16:1(9Z)/20:4(5Z,8Z,11Z,14Z)); enzyme: CDP-diacylglycerol--glycerol-3-phosphate 3-phosphatidyltransferase (Pgs1); EC 2.7.8.5
7. Water + PGP(16:1(9Z)/20:4(5Z,8Z,11Z,14Z)) => Phosphate + PG(16:1(9Z)/20:4(5Z,8Z,11Z,14Z)); enzyme: Phosphatidylglycerophosphatase and protein-tyrosine phosphatase 1 (Ptpmt1)
8. CDP-DG(22:5(7Z,10Z,13Z,16Z,19Z)/22:5(7Z,10Z,13Z,16Z,19Z)) + PG(16:1(9Z)/20:4(5Z,8Z,11Z,14Z)) => Cytidine monophosphate + CL(16:1(9Z)/20:4(5Z,8Z,11Z,14Z)/22:5(7Z,10Z,13Z,16Z,19Z)/22:5(7Z,10Z,13Z,16Z,19Z)); enzyme: Cardiolipin synthase (CMP-forming) (Crls1)

Linked pathways
Glycolysis via Dihydroxyacetone phosphate

Proteins
Phosphatidate cytidylyltransferase (Cds2, G3V8W2); Phosphatidylglycerophosphatase and protein-tyrosine phosphatase 1 (Ptpmt1, G3V7B6); CDP-diacylglycerol--glycerol-3-phosphate 3-phosphatidyltransferase (Pgs1, D4A5W8); Cardiolipin synthase (CMP-forming) (Crls1, Q5U2V5); Glycerol-3-phosphate dehydrogenase [NAD(+)] (Gpd1l, D3ZAP9); Glycerol-3-phosphate acyltransferase 2, mitochondrial (Gpat2, D3ZI76); 1-acylglycerol-3-phosphate O-acyltransferase 1

Metabolites
Arachidonyl-CoA; CDP-DG(16:1(9Z)/20:4(5Z,8Z,11Z,14Z)); CDP-DG(22:5(7Z,10Z,13Z,16Z,19Z)/22:5(7Z,10Z,13Z,16Z,19Z)); CL(16:1(9Z)/20:4(5Z,8Z,11Z,14Z)/22:5(7Z,10Z,13Z,16Z,19Z)/22:5(7Z,10Z,13Z,16Z,19Z)); Coenzyme A; Cytidine monophosphate; Cytidine triphosphate; Dihydroxyacetone phosphate; Glycerol 3-phosphate; Hydrogen Ion; LPA(16:1(9Z)/0:0); NAD; NADH; PA(16:1(9Z)/20:4(5Z,8Z,11Z,14Z)); PG(16:1(9Z)/20:4(5Z,8Z,11Z,14Z)); PGP(16:1(9Z)/20:4(5Z,8Z,11Z,14Z)); Palmitoleyl-CoA; Phosphate; Pyrophosphate; Water